One subsystem of agita_genomic (mishakula-group/Dechloromonas_agitata_GSM), a genome-scale metabolic model of an organism or community that the file does not name: 4 reactions and 3 genes.
The model file names no subsystems; reactions are grouped by the subsystem or pathway that their identifiers have in BiGG, VMH, KEGG or MetaCyc, so a group may be only a fragment of its pathway.

reaction | equation | compartment | EC | gene rule | PMID
3-Sulfo-L-alanine carboxy-lyase (taurine-forming) | L-Cysteate0 [agitata_c] + H+0 [agitata_c] + 0.01 agitata_LCYSTCBOXL_agitata_c upper bound [fraction_reaction] → CO20 [agitata_c] + Taurine0 [agitata_c] | several | 4.1.1.29 | agitata_NZ_KI912532_1_3503578_3502409 | -
taurine:pyruvate aminotransferase | Pyruvate0 [agitata_c] + Taurine0 [agitata_c] + 0.01 agitata_rxn03924_agitata_c0_agitata_c upper bound [fraction_reaction] ⇌ Sulfoacetaldehyde0 [agitata_c] + L-Alanine0 [agitata_c] + 0.01 agitata_rxn03924_agitata_c0_agitata_c lower bound [fraction_reaction] | several | 2.6.1.77 | - | -
acetyl-phosphate:sulfite S-acetyltransferase (acyl-phosphate hydrolysing, 2-oxoethyl-forming) | Sulfoacetaldehyde0 [agitata_c] + Phosphate0 [agitata_c] + 0.01 agitata_rxn03923_agitata_c0_agitata_c upper bound [fraction_reaction] → Acetylphosphate0 [agitata_c] + Sulfite0 [agitata_c] | several | 2.3.3.15, 4.4.1.12 | agitata_NZ_KI912532_1_3446286_3444598 | -
sulfoacetaldehyde:NAD+ oxidoreductase | Sulfoacetaldehyde0 [agitata_c] + H2O0 [agitata_c] + NAD0 [agitata_c] + 0.01 agitata_rxn04789_agitata_c0_agitata_c upper bound [fraction_reaction] ⇌ 2 H+0 [agitata_c] + NADH0 [agitata_c] + Sulfoacetate0 [agitata_c] + 0.01 agitata_rxn04789_agitata_c0_agitata_c lower bound [fraction_reaction] | several | 1.2.1.73 | agitata_NZ_KI912532_1_1338042_1336603 | -

Genes: agitata_NZ_KI912532_1_3503578_3502409, agitata_NZ_KI912532_1_3446286_3444598, agitata_NZ_KI912532_1_1338042_1336603

Subsystem: Taurine and hypotaurine metabolism